SRR22360819_bin.4 (ParkinsonLab/Chicken_microbiome): L-arginine biosynthesis IV (archaebacteria)
Organism: an organism or community that the file does not name
6 reactions and 2 genes.

- H2O + L-Glutamine => NH3 + L-Glutamate in the cytosol. L-Glutamine amidohydrolase (EC 6.3.5.5, 2.7.2.9), no gene assigned.
- H2O + 2 ATP + L-Glutamine + H2CO3 => 2 H+ + 2 ADP + Phosphate + L-Glutamate + Carbamoylphosphate in the cytosol. hydrogen-carbonate:L-glutamine amido-ligase (ADP-forming, carbamate-phosphorylating) (EC 6.3.5.5, 2.7.2.9), no gene assigned.
- Carbamoylphosphate + Ornithine <=> H+ + Phosphate + Citrulline in the cytosol. Carbamoyl-phosphate:L-ornithine carbamoyltransferase (EC 2.1.3.3), no gene assigned.
- ATP + L-Aspartate + Citrulline => 2 H+ + AMP + PPi + L-Argininosuccinate in the cytosol. L-Citrulline:L-aspartate ligase (AMP-forming) (EC 6.3.4.5), encoded by k141_18934_20679_21887.
- L-Argininosuccinate <=> Fumarate + L-Arginine in the cytosol. 2-(Nomega-L-arginino)succinate arginine-lyase (fumarate-forming) (EC 4.3.2.1), encoded by k141_139865_4617_3247.
- 2 ATP + NH3 + H2CO3 => 2 H+ + 2 ADP + Phosphate + Carbamoylphosphate in the cytosol. rxn07456 (EC 6.3.5.5, 2.7.2.9), no gene assigned.

Genes: k141_139865_4617_3247, k141_18934_20679_21887